Pentose and glucuronate interconversions - Sphingobium fuliginis ATCC 27551
KEGG pathway sufl00040
Organism: Sphingobium fuliginis ATCC 27551 (Prokaryotes > Bacteria > Alphaproteobacteria > Sphingobium)
Projected from a reference pathway through KEGG orthologs, so not all of it need apply to this organism.
Only part of this genome's gene assignments is listed here.
Class: Metabolism > Carbohydrate metabolism

Reactions
  D-Glucose 1-phosphate => UDP-glucose. UTP + D-Glucose 1-phosphate <=> Diphosphate + UDP-glucose (R00289, EC 2.7.7.9). Catalysed by UTP--glucose-1-phosphate uridylyltransferase: FIL70_16820.
  D-Glucuronate <=> D-Fructuronate (R01482, EC 5.3.1.12). Catalysed by glucuronate isomerase: uxaC (FIL70_22875).
  D-Galacturonate <=> D-Tagaturonate (R01983, EC 5.3.1.12). Catalysed by glucuronate isomerase: uxaC.
  D-Xylonolactone <=> D-Xylonate. D-Xylonolactone + H2O <=> D-Xylonate (R02427, EC 3.1.1.110). Catalysed by xylono-1,5-lactonase: FIL70_11325.
  D-Xylonate <=> 2-Dehydro-3-deoxy-D-xylonate. D-Xylonate <=> 2-Dehydro-3-deoxy-D-xylonate + H2O (R02429, EC 4.2.1.82). Catalysed by xylonate dehydratase: FIL70_03765.
